One subsystem of GCA_003479805.1 (dienerlab/2026_strain_course), a genome-scale metabolic model of an organism or community that the file does not name: 4 reactions and 1 gene.

1. L-Leucine:2-oxoglutarate aminotransferase, EC 2.6.1.42
   2-Oxoglutarate + L-Leucine ⇌ L-Glutamate + 4MOP  (cytosol)
   Genes: QUHV01000001_1_34
   KEGG R01090; MetaNetX MNXR96229

2. L-Valine:2-oxoglutarate aminotransferase, EC 2.6.1.42
   2-Oxoglutarate + L-Valine ⇌ L-Glutamate + 3-Methyl-2-oxobutanoate  (cytosol)
   Genes: QUHV01000001_1_34
   KEGG R01214; MetaNetX MNXR96230

3. L-Isoleucine:2-oxoglutarate aminotransferase, EC 2.6.1.42
   2-Oxoglutarate + L-Isoleucine ⇌ L-Glutamate + 3MOP  (cytosol)
   Genes: QUHV01000001_1_34
   KEGG R02199; MetaNetX MNXR96228

4. 2-iminopropanoate deaminase, EC 3.5.99.10
   H2O + 2-iminiopropanoate → NH3 + Pyruvate  (cytosol)

Subsystem: L-isoleucine biosynthesis I (from threonine)